One subsystem of 28035.9 (emmamglass/PATHGENN), a genome-scale metabolic model of Staphylococcus lugdunensis: 11 reactions and 19 genes.
The model file names no subsystems; reactions are grouped by the subsystem or pathway that their identifiers have in BiGG, VMH, KEGG or MetaCyc, so a group may be only a fragment of its pathway.
Gene identifiers with a prefix, such as pcay:FRD00_24375, appear to be sequence matches in KEGG and can belong to other species.

reaction | equation | compartment | EC | gene rule | PMID
D-Allose-6-Phosphate Aldose-Ketose-Isomerase | D-Allose 6-phosphate ⇌ Allulose 6-phosphate | cytosol | 5.3.1.- | pcay:FRD00_24375 or tte:TTE0146 | -
Protein-N(pai)-phosphohistidine:sugar N(pai)-phosphotransferase | beta-D-Mannose + Protein N-pros-phosphohistidine ⇌ D-mannose-6-phosphate + Protein histidine | cytosol | 2.7.1.69 | lzh:D1B17_12095 or slg:SLGD_00054 or slg:SLGD_00053 or slg:SLGD_00055 or ssq:SSUD9_0469 | -
D-mannose-6-phosphate aldose-ketose-isomerase | D-mannose-6-phosphate ⇌ 6-O-phosphonato-beta-D-fructofuranose | cytosol | 5.3.1.8 | slg:SLGD_00239 or slg:SLGD_00872 | -
ATP:D-fructose 6-phosphotransferase | ATP + D-Fructose ⇌ ADP + H+ + 6-O-phosphonato-beta-D-fructofuranose | cytosol | 2.7.1.1, 2.7.1.4 | slg:SLGD_00982 | -
Protein-N(pai)-phosphohistidine:sugar N(pai)-phosphotransferase | D-Mannitol + Protein N-pros-phosphohistidine ⇌ 1-O-phosphonato-D-mannitol + Protein histidine | cytosol | 2.7.1.69 | dat:HRM2_08670 | -
Protein-N(pai)-phosphohistidine:sugar N(pai)-phosphotransferase | D-Fructose + Protein N-pros-phosphohistidine ⇌ D-fructose-1-phosphate + Protein histidine | cytosol | 2.7.1.69 | slg:SLGD_00238 or slg:SLGD_02129 | -
D-Fructose 1-phosphate D-glyceraldehyde-3-phosphate-lyase | D-fructose-1-phosphate ⇌ Glycerone-phosphate + D-Glyceraldehyde | cytosol | 4.1.2.13 | slg:SLGD_00388 or slg:SLGD_00899 | -
Fructose-1-Phosphate Kinase | ATP + D-fructose-1-phosphate ⇌ ADP + H+ + D-fructose-1,6-bisphosphate | cytosol | 2.7.1.56 | slg:SLGD_02130 | -
Mannose-1-Phosphate Guanylyltransferase | D-Mannose1-phosphate + GTP → GDP-mannose + PPi | cytosol | 2.7.7.13 | ful:C4N20_04100 | -
D-Glucitol:NAD+ 2-oxidoreductase | NAD + Sorbitol ⇌ NADH + H+ + D-Fructose | cytosol | 1.1.1.124, 1.1.1.138, 1.1.1.14 | slg:SLGD_02536 | -
beta-D-Fructan fructohydrolase | Levan + H2O ⇌ D-Fructose | cytosol | 3.2.1.80 | marf:CJ739_2575 | -

Subsystem: Fructose and mannose metabolism